Phenylpropanoid biosynthesis rn00941 Flavonoid biosynthesis rn00945 Stilbenoid, diarylheptanoid and gingerol biosynthesis rn01110 Biosynthesis of secondary metabolites in an organism or community that the file does not name
Subsystem of combined_model_with_databases_subs (diCenzo-Lab/011_2023_Soybean_FBA), a genome-scale metabolic model of an organism or community that the file does not name. It holds 4 reactions and 14 genes.

reaction | equation | compartment | EC | gene rule | PMID
Shoot R RXN-2601 c | Shoot_MNXM264 + Shoot_MNXM474 => Shoot_MNXM12 + Shoot_MNXM2870 | cytosol | - | Shoot_GN7V-64351 or Shoot_GN7V-53575 or Shoot_GN7V-64695 or Shoot_GN7V-65910 or Shoot_GN7V-66526 | -
Shoot R RXN-2622 c | Shoot_MNXM12 + Shoot_MNXM1546 => Shoot_MNXM443 + Shoot_MNXM474 | cytosol | - | Shoot_GN7V-64351 or Shoot_GN7V-53575 or Shoot_GN7V-64695 or Shoot_GN7V-65366 or Shoot_GN7V-65445 or Shoot_GN7V-65910 | -
Root R RXN-2601 c | Root_MNXM264 + Root_MNXM474 => Root_MNXM12 + Root_MNXM2870 | cytosol | - | Root_GN7V-64351 or Root_GN7V-53575 or Root_GN7V-64695 or Root_GN7V-65910 or Root_GN7V-66526 | -
Root R RXN-2622 c | Root_MNXM12 + Root_MNXM1546 => Root_MNXM443 + Root_MNXM474 | cytosol | - | Root_GN7V-64351 or Root_GN7V-53575 or Root_GN7V-64695 or Root_GN7V-65366 or Root_GN7V-65445 or Root_GN7V-65910 | -

Genes: Shoot_GN7V-64351, Shoot_GN7V-53575, Shoot_GN7V-64695, Shoot_GN7V-65910, Shoot_GN7V-66526, Shoot_GN7V-65366, Shoot_GN7V-65445, Root_GN7V-64351, Root_GN7V-53575, Root_GN7V-64695, Root_GN7V-65910, Root_GN7V-66526, Root_GN7V-65366, Root_GN7V-65445